# Fatty acid metabolism - Staphylococcus lugdunensis N920143
KEGG pathway sln01212
Organism: Staphylococcus lugdunensis N920143 (Prokaryotes > Bacteria > Bacilli > Staphylococcus)
Projected from a reference pathway through KEGG orthologs, so not all of it need apply to this organism.
Class: Pathway map

Fatty acid biosynthesis, elongation (module M00083, complete in this genome):
(1) Acetyl-[acyl-carrier protein] + Malonyl-[acyl-carrier protein] => Acetoacetyl-[acp]. Acetyl-[acyl-carrier protein] + Malonyl-[acyl-carrier protein] <=> Acetoacetyl-[acp] + CO2 + Acyl-carrier protein (R04355, EC 2.3.1.179). Catalysed by 3-oxoacyl-[acyl-carrier-protein] synthase II: fabF (SLUG_18750).
(2) Acetoacetyl-[acp] => (3R)-3-Hydroxybutanoyl-[acyl-carrier protein]. (3R)-3-Hydroxybutanoyl-[acyl-carrier protein] + NADP+ <=> Acetoacetyl-[acp] + NADPH + H+ (R04533, EC 1.1.1.100). Catalysed by 3-oxoacyl-[acyl-carrier protein] reductase: SLUG_02150, SLUG_02180, SLUG_03460, SLUG_16160, fabG (SLUG_16720).
(3) (3R)-3-Hydroxybutanoyl-[acyl-carrier protein] => But-2-enoyl-[acyl-carrier protein]. (3R)-3-Hydroxybutanoyl-[acyl-carrier protein] <=> But-2-enoyl-[acyl-carrier protein] + H2O (R04428, EC 4.2.1.59). Catalysed by 3-hydroxyacyl-[acyl-carrier-protein] dehydratase: fabZ (SLUG_09670).
(4) But-2-enoyl-[acyl-carrier protein] => Butyryl-[acp]. Butyryl-[acp] + NAD+ <=> But-2-enoyl-[acyl-carrier protein] + NADH + H+ (R04429, EC 1.3.1.9). Catalysed by enoyl-[acyl-carrier protein] reductase I: fabI (SLUG_18520). Alternatively: Butyryl-[acp] + NADP+ <=> But-2-enoyl-[acyl-carrier protein] + NADPH + H+ (R04430, EC 1.3.1.10). Catalysed by enoyl-[acyl-carrier protein] reductase I: fabI.
(5) Butyryl-[acp] + Malonyl-[acyl-carrier protein] => 3-Oxohexanoyl-[acp]. Butyryl-[acp] + Malonyl-[acyl-carrier protein] <=> 3-Oxohexanoyl-[acp] + CO2 + Acyl-carrier protein (R04952, EC 2.3.1.179). Catalysed by 3-oxoacyl-[acyl-carrier-protein] synthase II: fabF.
(6) 3-Oxohexanoyl-[acp] => (3R)-3-Hydroxyhexanoyl-[acyl-carrier protein]. (3R)-3-Hydroxyhexanoyl-[acyl-carrier protein] + NADP+ <=> 3-Oxohexanoyl-[acp] + NADPH + H+ (R04953, EC 1.1.1.100). Catalysed by 3-oxoacyl-[acyl-carrier protein] reductase: SLUG_02150, SLUG_02180, SLUG_03460, SLUG_16160, fabG.
(7) (3R)-3-Hydroxyhexanoyl-[acyl-carrier protein] => trans-Hex-2-enoyl-[acp]. (3R)-3-Hydroxyhexanoyl-[acyl-carrier protein] <=> trans-Hex-2-enoyl-[acp] + H2O (R04954, EC 4.2.1.59). Catalysed by 3-hydroxyacyl-[acyl-carrier-protein] dehydratase: fabZ.
(8) trans-Hex-2-enoyl-[acp] => Hexanoyl-[acp]. Hexanoyl-[acp] + NAD+ <=> trans-Hex-2-enoyl-[acp] + NADH + H+ (R04955, EC 1.3.1.9). Catalysed by enoyl-[acyl-carrier protein] reductase I: fabI. Alternatively: Hexanoyl-[acp] + NADP+ <=> trans-Hex-2-enoyl-[acp] + NADPH + H+ (R04956, EC 1.3.1.10). Catalysed by enoyl-[acyl-carrier protein] reductase I: fabI.
(9) Hexanoyl-[acp] + Malonyl-[acyl-carrier protein] => 3-Oxooctanoyl-[acp]. Hexanoyl-[acp] + Malonyl-[acyl-carrier protein] <=> 3-Oxooctanoyl-[acp] + CO2 + Acyl-carrier protein (R04957, EC 2.3.1.179). Catalysed by 3-oxoacyl-[acyl-carrier-protein] synthase II: fabF.
(10) 3-Oxooctanoyl-[acp] => (3R)-3-Hydroxyoctanoyl-[acyl-carrier protein]. (3R)-3-Hydroxyoctanoyl-[acyl-carrier protein] + NADP+ <=> 3-Oxooctanoyl-[acp] + NADPH + H+ (R04536, EC 1.1.1.100). Catalysed by 3-oxoacyl-[acyl-carrier protein] reductase: SLUG_02150, SLUG_02180, SLUG_03460, SLUG_16160, fabG.
(11) (3R)-3-Hydroxyoctanoyl-[acyl-carrier protein] => trans-Oct-2-enoyl-[acp]. (3R)-3-Hydroxyoctanoyl-[acyl-carrier protein] <=> trans-Oct-2-enoyl-[acp] + H2O (R04537, EC 4.2.1.59). Catalysed by 3-hydroxyacyl-[acyl-carrier-protein] dehydratase: fabZ.
(12) trans-Oct-2-enoyl-[acp] => Octanoyl-[acp]. Octanoyl-[acp] + NAD+ <=> trans-Oct-2-enoyl-[acp] + NADH + H+ (R04958, EC 1.3.1.9). Catalysed by enoyl-[acyl-carrier protein] reductase I: fabI. Alternatively: Octanoyl-[acp] + NADP+ <=> trans-Oct-2-enoyl-[acp] + NADPH + H+ (R04959, EC 1.3.1.10). Catalysed by enoyl-[acyl-carrier protein] reductase I: fabI.
(13) Octanoyl-[acp] + Malonyl-[acyl-carrier protein] => 3-Oxodecanoyl-[acp]. Octanoyl-[acp] + Malonyl-[acyl-carrier protein] <=> 3-Oxodecanoyl-[acp] + CO2 + Acyl-carrier protein (R04960, EC 2.3.1.179). Catalysed by 3-oxoacyl-[acyl-carrier-protein] synthase II: fabF.
(14) 3-Oxodecanoyl-[acp] => (3R)-3-Hydroxydecanoyl-[acyl-carrier protein]. (3R)-3-Hydroxydecanoyl-[acyl-carrier protein] + NADP+ <=> 3-Oxodecanoyl-[acp] + NADPH (R04534, EC 1.1.1.100). Catalysed by 3-oxoacyl-[acyl-carrier protein] reductase: SLUG_02150, SLUG_02180, SLUG_03460, SLUG_16160, fabG.
(15) (3R)-3-Hydroxydecanoyl-[acyl-carrier protein] => trans-Dec-2-enoyl-[acp]. (3R)-3-Hydroxydecanoyl-[acyl-carrier protein] <=> trans-Dec-2-enoyl-[acp] + H2O (R04535, EC 4.2.1.59). Catalysed by 3-hydroxyacyl-[acyl-carrier-protein] dehydratase: fabZ.
(16) trans-Dec-2-enoyl-[acp] => Decanoyl-[acp]. Decanoyl-[acp] + NAD+ <=> trans-Dec-2-enoyl-[acp] + NADH + H+ (R04961, EC 1.3.1.9). Catalysed by enoyl-[acyl-carrier protein] reductase I: fabI. Alternatively: Decanoyl-[acp] + NADP+ <=> trans-Dec-2-enoyl-[acp] + NADPH + H+ (R04962, EC 1.3.1.10). Catalysed by enoyl-[acyl-carrier protein] reductase I: fabI.
(17) Decanoyl-[acp] + Malonyl-[acyl-carrier protein] => 3-Oxododecanoyl-[acp]. Decanoyl-[acp] + Malonyl-[acyl-carrier protein] <=> 3-Oxododecanoyl-[acp] + CO2 + Acyl-carrier protein (R04963, EC 2.3.1.179). Catalysed by 3-oxoacyl-[acyl-carrier-protein] synthase II: fabF.
(18) 3-Oxododecanoyl-[acp] => (3R)-3-Hydroxydodecanoyl-[acyl-carrier protein]. (3R)-3-Hydroxydodecanoyl-[acyl-carrier protein] + NADP+ <=> 3-Oxododecanoyl-[acp] + NADPH + H+ (R04964, EC 1.1.1.100). Catalysed by 3-oxoacyl-[acyl-carrier protein] reductase: SLUG_02150, SLUG_02180, SLUG_03460, SLUG_16160, fabG.
(19) (3R)-3-Hydroxydodecanoyl-[acyl-carrier protein] => trans-Dodec-2-enoyl-[acp]. (3R)-3-Hydroxydodecanoyl-[acyl-carrier protein] <=> trans-Dodec-2-enoyl-[acp] + H2O (R04965, EC 4.2.1.59). Catalysed by 3-hydroxyacyl-[acyl-carrier-protein] dehydratase: fabZ.
(20) trans-Dodec-2-enoyl-[acp] => Dodecanoyl-[acyl-carrier protein]. Dodecanoyl-[acyl-carrier protein] + NAD+ <=> trans-Dodec-2-enoyl-[acp] + NADH + H+ (R04724, EC 1.3.1.9). Catalysed by enoyl-[acyl-carrier protein] reductase I: fabI. Alternatively: Dodecanoyl-[acyl-carrier protein] + NADP+ <=> trans-Dodec-2-enoyl-[acp] + NADPH + H+ (R04725, EC 1.3.1.10). Catalysed by enoyl-[acyl-carrier protein] reductase I: fabI.
(21) Dodecanoyl-[acyl-carrier protein] + Malonyl-[acyl-carrier protein] => 3-Oxotetradecanoyl-[acp]. Dodecanoyl-[acyl-carrier protein] + Malonyl-[acyl-carrier protein] <=> 3-Oxotetradecanoyl-[acp] + CO2 + Acyl-carrier protein (R04726, EC 2.3.1.179). Catalysed by 3-oxoacyl-[acyl-carrier-protein] synthase II: fabF.
(22) 3-Oxotetradecanoyl-[acp] => (3R)-3-Hydroxytetradecanoyl-[acyl-carrier protein]. (3R)-3-Hydroxytetradecanoyl-[acyl-carrier protein] + NADP+ <=> 3-Oxotetradecanoyl-[acp] + NADPH + H+ (R04566, EC 1.1.1.100). Catalysed by 3-oxoacyl-[acyl-carrier protein] reductase: SLUG_02150, SLUG_02180, SLUG_03460, SLUG_16160, fabG.
(23) (3R)-3-Hydroxytetradecanoyl-[acyl-carrier protein] => trans-Tetradec-2-enoyl-[acp]. (3R)-3-Hydroxytetradecanoyl-[acyl-carrier protein] <=> trans-Tetradec-2-enoyl-[acp] + H2O (R04568, EC 4.2.1.59). Catalysed by 3-hydroxyacyl-[acyl-carrier-protein] dehydratase: fabZ.
(24) trans-Tetradec-2-enoyl-[acp] => Tetradecanoyl-[acp]. Tetradecanoyl-[acp] + NAD+ <=> trans-Tetradec-2-enoyl-[acp] + NADH + H+ (R04966, EC 1.3.1.9). Catalysed by enoyl-[acyl-carrier protein] reductase I: fabI. Alternatively: Tetradecanoyl-[acp] + NADP+ <=> trans-Tetradec-2-enoyl-[acp] + NADPH + H+ (R04967, EC 1.3.1.10). Catalysed by enoyl-[acyl-carrier protein] reductase I: fabI.
(25) Tetradecanoyl-[acp] + Malonyl-[acyl-carrier protein] => 3-Oxohexadecanoyl-[acp]. Tetradecanoyl-[acp] + Malonyl-[acyl-carrier protein] <=> 3-Oxohexadecanoyl-[acp] + CO2 + Acyl-carrier protein (R04968, EC 2.3.1.179). Catalysed by 3-oxoacyl-[acyl-carrier-protein] synthase II: fabF.
(26) 3-Oxohexadecanoyl-[acp] => (3R)-3-Hydroxypalmitoyl-[acyl-carrier protein]. (3R)-3-Hydroxypalmitoyl-[acyl-carrier protein] + NADP+ <=> 3-Oxohexadecanoyl-[acp] + NADPH + H+ (R04543, EC 1.1.1.100). Catalysed by 3-oxoacyl-[acyl-carrier protein] reductase: SLUG_02150, SLUG_02180, SLUG_03460, SLUG_16160, fabG.
(27) (3R)-3-Hydroxypalmitoyl-[acyl-carrier protein] => trans-Hexadec-2-enoyl-[acp]. (3R)-3-Hydroxypalmitoyl-[acyl-carrier protein] <=> trans-Hexadec-2-enoyl-[acp] + H2O (R04544, EC 4.2.1.59). Catalysed by 3-hydroxyacyl-[acyl-carrier-protein] dehydratase: fabZ.
(28) trans-Hexadec-2-enoyl-[acp] => Hexadecanoyl-[acp]. Hexadecanoyl-[acp] + NAD+ <=> trans-Hexadec-2-enoyl-[acp] + NADH + H+ (R04969, EC 1.3.1.9). Catalysed by enoyl-[acyl-carrier protein] reductase I: fabI. Alternatively: Hexadecanoyl-[acp] + NADP+ <=> trans-Hexadec-2-enoyl-[acp] + NADPH + H+ (R04970, EC 1.3.1.10). Catalysed by enoyl-[acyl-carrier protein] reductase I: fabI.

Fatty acid biosynthesis, initiation (module M00082, complete in this genome):
(1) Acetyl-CoA => Malonyl-CoA. ATP + Acetyl-CoA + HCO3- <=> ADP + Orthophosphate + Malonyl-CoA (R00742, EC 6.4.1.2). Catalysed by acetyl-CoA carboxylase, biotin carboxylase subunit: SLUG_13100, accC (SLUG_13850); acetyl-CoA carboxylase carboxyl transferase subunit alpha: accA (SLUG_12280); acetyl-CoA carboxylase carboxyl transferase subunit beta: accD (SLUG_12270); acetyl-CoA carboxylase biotin carboxyl carrier protein: SLUG_13090, accB (SLUG_13840).
(2) Malonyl-CoA => Malonyl-[acyl-carrier protein]. Malonyl-CoA + Acyl-carrier protein <=> CoA + Malonyl-[acyl-carrier protein] (R01626, EC 2.3.1.39). Catalysed by [acyl-carrier-protein] S-malonyltransferase: fabD (SLUG_16730).
(3) From the substrate of step 1: Acetyl-CoA => Acetyl-[acyl-carrier protein]. Reaction R01624. No gene is listed for this step.
(4) Acetyl-[acyl-carrier protein] + Malonyl-[acyl-carrier protein] => Acetoacetyl-[acp]. Reaction R04355 (fabF), as in step 1 of module M00083.
* Alternative to steps 3-4: Acetyl-CoA + Malonyl-[acyl-carrier protein] => Acetoacetyl-[acp]. Acetyl-CoA + Malonyl-[acyl-carrier protein] <=> Acetoacetyl-[acp] + CoA + CO2 (R10707, EC 2.3.1.180). Catalysed by 3-oxoacyl-[acyl-carrier-protein] synthase III: fabH (SLUG_18760).

Further reactions:
* 3-Oxohexanoyl-CoA <=> Butanoyl-CoA + Acetyl-CoA. Acetyl-CoA + Butanoyl-CoA <=> CoA + 3-Oxohexanoyl-CoA (R01177, EC 2.3.1.9). Catalysed by acetyl-CoA C-acetyltransferase: thl (SLUG_04430), SLUG_16640.
* Acetoacetyl-CoA <=> Acetyl-CoA. 2 Acetyl-CoA <=> CoA + Acetoacetyl-CoA (R00238, EC 2.3.1.9). Catalysed by acetyl-CoA C-acetyltransferase: thl, SLUG_16640.
* Hexadecanoic acid => Palmitoyl-CoA. ATP + Hexadecanoic acid + CoA <=> AMP + Palmitoyl-CoA + Diphosphate (R01280, EC 6.2.1.3). Catalysed by long-chain-fatty-acid---CoA ligase: SLUG_16650.
* Hexadecanoyl-[acp] => 3-Oxostearoyl-[acp]. Hexadecanoyl-[acp] + Malonyl-[acyl-carrier protein] <=> 3-Oxostearoyl-[acp] + Acyl-carrier protein + CO2 (R07762, EC 2.3.1.179). Catalysed by 3-oxoacyl-[acyl-carrier-protein] synthase II: fabF.
* 3-Oxostearoyl-[acp] => (3R)-3-Hydroxyoctadecanoyl-[acyl-carrier protein]. 3-Oxostearoyl-[acp] + NADPH + H+ <=> (3R)-3-Hydroxyoctadecanoyl-[acyl-carrier protein] + NADP+ (R07763, EC 1.1.1.100). Catalysed by 3-oxoacyl-[acyl-carrier protein] reductase: SLUG_02150, SLUG_02180, SLUG_03460, SLUG_16160, fabG.
* (3R)-3-Hydroxyoctadecanoyl-[acyl-carrier protein] => (2E)-Octadecenoyl-[acp]. (3R)-3-Hydroxyoctadecanoyl-[acyl-carrier protein] <=> (2E)-Octadecenoyl-[acp] + H2O (R07764, EC 2.3.1.-, 4.2.1.-). Catalysed by 3-hydroxyacyl-[acyl-carrier-protein] dehydratase: fabZ.
* (2E)-Octadecenoyl-[acp] => Octadecanoyl-[acyl-carrier protein]. (2E)-Octadecenoyl-[acp] + NADH + H+ <=> Octadecanoyl-[acyl-carrier protein] + NAD+ (R07765, EC 1.3.1.9). Catalysed by enoyl-[acyl-carrier protein] reductase I: fabI.

Modules complete in this genome:
* beta-Oxidation, acyl-CoA synthesis (M00086)
* Fatty acid biosynthesis, initiation (M00082)
* Fatty acid biosynthesis, elongation (M00083)

Related pathways:
* Citrate cycle (TCA cycle)
